Glycerophospholipid metabolism in Gardnerella vaginalis
Subsystem of 2702.107 (emmamglass/bacterialvaginosis_interactions), a genome-scale metabolic model of Gardnerella vaginalis. It holds 7 reactions and 6 genes.
The model file names no subsystems; reactions are grouped by the subsystem or pathway that their identifiers have in BiGG, VMH, KEGG or MetaCyc, so a group may be only a fragment of its pathway.
Identifiers like gvh:HMPREF9231_1244 are KEGG genes, often of other species, which seem to stand in for this genome's matching genes.

1. 1.1.1.8-RXN (rxn37873_c), EC 1.1.1.94
   NAD + Glycerol-3-phosphate ⇌ NADH + H+ + Glycerone-phosphate  (cytosol)
   Genes: gvh:HMPREF9231_1244

2. Glycerol-3-Phosphate Dehydrogenase (Nad(P)+)-(Nadp) (rxn31786_c), EC 1.1.1.94
   NADP + Glycerol-3-phosphate ⇌ NADPH + H+ + Glycerone-phosphate  (cytosol)
   Genes: gvh:HMPREF9231_1244

3. CTP:phosphatidate cytidyltransferase (rxn06043_c), EC 2.7.7.41
   1,2-diacyl-sn-glycerol 3-phosphate + CTP ⇌ PPi + CDP-diacylglycerol  (cytosol)
   Genes: gvg:HMPREF0421_20811

4. CDPdiacylglycerol:sn-glycerol-3-phosphate 3-phosphatidyltransferase (rxn06045_c), EC 2.7.8.5
   CDP-diacylglycerol + Glycerol-3-phosphate ⇌ CMP + Phosphatidylglycerophosphate + H+  (cytosol)
   Genes: gvh:HMPREF9231_0710 or gvg:HMPREF0421_20870

5. Cdp-Diacylglycerol:Phosphatidylglycerol 3-Phosphatidyltransferase (rxn06081_c), EC 2.7.8.-
   Phosphatidylglycerol + CDP-diacylglycerol ⇌ Cardiolipin + CMP + H+  (cytosol)
   Genes: gvg:HMPREF0421_20814

6. Phsophatidyl-L-serine carboxy-lyase (rxn06090_c), EC 4.1.1.65
   ps_BS + H+ ⇌ Phosphatidylethanolamine + CO2  (cytosol)
   Genes: tts:Ththe16_1193

7. CTP:sn-glycerol-3-phosphate cytidylyltransferase (rxn00621_c), EC 2.7.7.39
   CTP + Glycerol-3-phosphate ⇌ PPi + CDPglycerol  (cytosol)

Genes: gvh:HMPREF9231_0710, gvg:HMPREF0421_20870, gvh:HMPREF9231_1244, gvg:HMPREF0421_20811, tts:Ththe16_1193, gvg:HMPREF0421_20814